Pathway: Glycerolipid metabolism - Burkholderia mallei 2000031063
KEGG pathway bmai00561
Organism: Burkholderia mallei 2000031063 (Prokaryotes > Bacteria > Betaproteobacteria > Burkholderia)
Derived from the reference map by orthology, which does not show that the pathway is active here.
Class: Metabolism > Lipid metabolism

Acylglycerol degradation (module M00098, complete in this genome):
(1) Triacylglycerol => 1,2-Diacyl-sn-glycerol. Triacylglycerol + H2O <=> 1,2-Diacyl-sn-glycerol + Fatty acid (R02250, EC 3.1.1.3). Catalysed by triacylglycerol lipase: DM57_13370, DM57_14535.
(2) 1,2-Diacyl-sn-glycerol => 1-Acylglycerol. 1,2-Diacyl-sn-glycerol + H2O <=> 1-Acylglycerol + Fatty acid (R02687, EC 3.1.1.3). Catalysed by triacylglycerol lipase: DM57_13370, DM57_14535.
(3) 1-Acylglycerol => Glycerol. 1-Acylglycerol + H2O <=> Glycerol + Fatty acid (R01351, EC 3.1.1.23). Catalysed by acylglycerol lipase: DM57_2443.

Further reactions:
- 1-Acyl-sn-glycerol 3-phosphate => Phosphatidate. Phosphatidate + CoA <=> 1-Acyl-sn-glycerol 3-phosphate + Acyl-CoA (R02241, EC 2.3.1.51). Catalysed by 1-acyl-sn-glycerol-3-phosphate acyltransferase: DM57_2250, DM57_792.
- Glycerol => sn-Glycerol 3-phosphate. ATP + Glycerol <=> ADP + sn-Glycerol 3-phosphate (R00847, EC 2.7.1.30). Catalysed by glycerol kinase: glpK (DM57_2272).
- Acyl phosphate + sn-Glycerol 3-phosphate => 1-Acyl-sn-glycerol 3-phosphate. Acyl phosphate + sn-Glycerol 3-phosphate <=> 1-Acyl-sn-glycerol 3-phosphate + Orthophosphate (R12241, EC 2.3.1.275). Catalysed by acyl phosphate:glycerol-3-phosphate acyltransferase: DM57_2397.
- 1,2-Diacyl-sn-glycerol => Phosphatidate. ATP + 1,2-Diacyl-sn-glycerol <=> ADP + Phosphatidate (R02240, EC 2.7.1.107). Catalysed by diacylglycerol kinase (ATP): DM57_659.
- 1,2-Diacyl-sn-glycerol => 1,2-Diacyl-3-alpha-D-glucosyl-sn-glycerol. UDP-glucose + 1,2-Diacyl-sn-glycerol <=> UDP + 1,2-Diacyl-3-alpha-D-glucosyl-sn-glycerol (R10850, EC 2.4.1.337). Catalysed by 1,2-diacylglycerol 3-alpha-glucosyltransferase/glucuronosyltransferase: DM57_658.
- Glycerone => Glycerone phosphate. Phosphoenolpyruvate + Glycerone <=> Pyruvate + Glycerone phosphate (R01012, EC 2.7.1.121). Catalysed by phosphoenolpyruvate---glycerone phosphotransferase subunit DhaK: DM57_06970; phosphoenolpyruvate---glycerone phosphotransferase subunit DhaL: DM57_06975.
- D-Glyceraldehyde <=> D-Glycerate. D-Glyceraldehyde + NAD+ + H2O <=> D-Glycerate + NADH + H+ (R01752, EC 1.2.1.3). Catalysed by aldehyde dehydrogenase (NAD+): DM57_2731, DM57_3101.
- D-Glycerate => 2-Phospho-D-glycerate. D-Glycerate + ATP <=> 2-Phospho-D-glycerate + ADP (R08572, EC 2.7.1.165). Catalysed by glycerate 2-kinase: DM57_298.
- Glycerol <=> D-Glyceraldehyde. Glycerol + NADP+ <=> D-Glyceraldehyde + NADPH + H+ (R01041, EC 1.1.1.2). Catalysed by alcohol dehydrogenase (NADP+): DM57_1895.
- Acyl-[acyl-carrier protein] => Acyl phosphate. Acyl-[acyl-carrier protein] + Orthophosphate <=> Acyl phosphate + Acyl-carrier protein (R12240, EC 2.3.1.274). Catalysed by phosphate acyltransferase: DM57_2548.

Modules complete in this genome:
- Acylglycerol degradation (M00098)
